Valine, leucine, and isoleucine metabolism in Parabacteroides goldsteinii ERR2230163
Subsystem of AGORA2 Parabacteroides goldsteinii ERR2230163, a genome-scale metabolic model of Parabacteroides goldsteinii ERR2230163, version 2.01. It holds 21 reactions and 14 genes.
Reactions are grouped by the subsystem they have in other AGORA2 strains.

reaction | equation | compartment | EC | gene rule | PMID
(R)-2,3-Dihydroxy-3-methylpentanoate:NADP+ oxidoreductase | (R)-2,3-Dihydroxy-3-methylpentanoate + NADP+ <=> (R)-3-Hydroxy-3-methyl-2-oxopentanoate + H+ + NADPH | cytoplasm | 1.1.1.86 | ERR2230163.contigs.RAST.CDS.2166 | -
(S)-2-Aceto-2-hydroxybutanoate isomerase | (S)-2-Aceto-2-hydroxybutanoate <=> (R)-3-Hydroxy-3-methyl-2-oxopentanoate | cytoplasm | 1.1.1.86, 5.4.99.3 | ERR2230163.contigs.RAST.CDS.2166 | -
dihydroxy-acid dehydratase (2,3-dihydroxy-3-methylbutanoate) | (R)-2,3-Dihydroxy-3-methylbutanoate => 3-methyl-2-oxobutanoate + H2O | cytoplasm | 4.2.1.9 | ERR2230163.contigs.RAST.CDS.5353 or ERR2230163.contigs.RAST.CDS.2162 | -
3-methyl-2-oxobutanoate synthase | 3-Carboxy-3-hydroxy-4-methylpentanoate + CoA + H+ <=> 3-methyl-2-oxobutanoate + Acetyl-CoA + H2O | cytoplasm | 2.3.3.13, 4.1.3.12 | ERR2230163.contigs.RAST.CDS.2175 | -
Valine Transaminase | 2-Oxoglutarate + L-valine <=> 3-methyl-2-oxobutanoate + L-glutamate | cytoplasm | 2.6.1.42, 2.6.1.6 | ERR2230163.contigs.RAST.CDS.2014 or ERR2230163.contigs.RAST.CDS.4323 | -
Isoleucine Transaminase | 2-Oxoglutarate + L-isoleucine <=> 3-methyl-2-oxopentanoate + L-glutamate | cytoplasm | 2.6.1.42 | ERR2230163.contigs.RAST.CDS.2014 or ERR2230163.contigs.RAST.CDS.4323 | -
2-oxoisovalerate dehydrogenase (acylating; 3-methyl-2-oxopentanoate) | 3-methyl-2-oxopentanoate + CoA + NAD+ => 2-methylbutanoyl-CoA(4-) + CO2 + NADH | cytoplasm | 1.2.1.25 | - | -
Leucine Transaminase | 2-Oxoglutarate + L-leucine <=> 4-methyl-2-oxopentanoate + L-glutamate | cytoplasm | 2.6.1.42, 2.6.1.6, 2.6.1.67 | ERR2230163.contigs.RAST.CDS.4323 or ERR2230163.contigs.RAST.CDS.2014 | -
2-oxoisovalerate dehydrogenase (acylating; 4-methyl-2-oxopentaoate) | 4-methyl-2-oxopentanoate + CoA + NAD+ <=> CO2 + Isovaleryl-CoA + NADH | cytoplasm | 1.2.1.25 | - | -
Dihydroxy-acid dehydratase (2,3-dihydroxy-3-methylpentanoate) | (R)-2,3-Dihydroxy-3-methylpentanoate => 3-methyl-2-oxopentanoate + H2O | cytoplasm | 4.2.1.9 | ERR2230163.contigs.RAST.CDS.5353 or ERR2230163.contigs.RAST.CDS.2162 | -
3-isopropylmalate dehydrogenase (EC 1.1.1.85) | 3-Carboxy-2-hydroxy-4-methylpentanoate + NAD+ <=> 3-Carboxy-4-methyl-2-oxopentanoate + H+ + NADH | cytoplasm | 1.1.1.85 | ERR2230163.contigs.RAST.CDS.2180 | -
3-isopropylmalate dehydratase | 3-Carboxy-2-hydroxy-4-methylpentanoate <=> 2-Isopropylmaleate + H2O | cytoplasm | 4.2.1.33 | ERR2230163.contigs.RAST.CDS.2177 or ERR2230163.contigs.RAST.CDS.2176 or (ERR2230163.contigs.RAST.CDS.2177 and ERR2230163.contigs.RAST.CDS.2176) | -
2-isopropylmalate hydratase | 2-Isopropylmaleate + H2O <=> 3-Carboxy-3-hydroxy-4-methylpentanoate | cytoplasm | 4.2.1.33 | ERR2230163.contigs.RAST.CDS.2177 or ERR2230163.contigs.RAST.CDS.2176 or (ERR2230163.contigs.RAST.CDS.2176 and ERR2230163.contigs.RAST.CDS.2177) | -
ketol-acid reductoisomerase (2,3-dihydroxy-3-methylbutanoate) | (R)-2,3-Dihydroxy-3-methylbutanoate + NADP+ <=> (S)-2-Acetolactate + H+ + NADPH | cytoplasm | 1.1.1.86 | ERR2230163.contigs.RAST.CDS.2166 | -
2-Acetolactate pyruvate-lyase (carboxylating) | (S)-2-Acetolactate + Thiamine diphosphate <=> Hydroxy ethyl Thiamin diphosphate + Pyruvate | cytoplasm | 2.2.1.6 | ERR2230163.contigs.RAST.CDS.2163 and ERR2230163.contigs.RAST.CDS.2164 | -
(S)-2-Aceto-2-hydroxybutanoate pyruvate-lyase (carboxylating) | 2-Oxobutanoate + Hydroxy ethyl Thiamin diphosphate <=> (S)-2-Aceto-2-hydroxybutanoate + Thiamine diphosphate | cytoplasm | 2.2.1.6 | ERR2230163.contigs.RAST.CDS.2163 and ERR2230163.contigs.RAST.CDS.2164 | -
pyruvatethiamin diphosphate acetaldehydetransferase | H+ + Pyruvate + Thiamine diphosphate => CO2 + Hydroxy ethyl Thiamin diphosphate | cytoplasm | 2.2.1.6 | ERR2230163.contigs.RAST.CDS.2163 and ERR2230163.contigs.RAST.CDS.2164 | -
(S)-2-Acetolactate isomerase | (S)-2-Acetolactate <=> 2-Oxo-3-hydroxyisovalerate | cytoplasm | 5.4.99.3, 1.1.1.86 | ERR2230163.contigs.RAST.CDS.2166 | -
ketol-acid reductoisomerase (2,3-dihydroxy-3-methylbutanoate) | (R)-2,3-Dihydroxy-3-methylbutanoate + NADP+ <=> 2-Oxo-3-hydroxyisovalerate + H+ + NADPH | cytoplasm | 1.1.1.86 | ERR2230163.contigs.RAST.CDS.2166 | -
Leucine oxidation by gut bacteria | 2 H2O + 3 L-leucine => CO2 + 2 Isocaproate + Isovalerate, 3-Methylbutanoate + 3 Ammonium | cytoplasm | - | - | -
Methylmalonyl Coenzyme A Decarboxylase | H+ + (S)-methylmalonyl-CoA(5-) => CO2 + Propanoyl-CoA | cytoplasm | 4.1.1.9 | ERR2230163.contigs.RAST.CDS.1900 or ERR2230163.contigs.RAST.CDS.5168 or ERR2230163.contigs.RAST.CDS.1897 | -

Genes: ERR2230163.contigs.RAST.CDS.2166, ERR2230163.contigs.RAST.CDS.2175, ERR2230163.contigs.RAST.CDS.2163, ERR2230163.contigs.RAST.CDS.2164, ERR2230163.contigs.RAST.CDS.5353, ERR2230163.contigs.RAST.CDS.2162, ERR2230163.contigs.RAST.CDS.2014, ERR2230163.contigs.RAST.CDS.4323, ERR2230163.contigs.RAST.CDS.2180, ERR2230163.contigs.RAST.CDS.2177, ERR2230163.contigs.RAST.CDS.2176, ERR2230163.contigs.RAST.CDS.1900, ERR2230163.contigs.RAST.CDS.5168, ERR2230163.contigs.RAST.CDS.1897